SRR9220342.asm1 (Gibbons-Lab/2021_microbiome_course_data): Fructose and mannose metabolism
Organism: an organism or community that the file does not name
8 reactions and 15 genes.
The model file names no subsystems; reactions are grouped by the subsystem or pathway that their identifiers have in BiGG, VMH, KEGG or MetaCyc, so a group may be only a fragment of its pathway.

- ATP + D-Galactose -> ADP + D-Galactose 6-phosphate + H+ in the cytosol. A6PAG, encoded by k141_207_40.
- CTP + D-Fructose 6-phosphate -> CDP + D-Fructose 1,6-bisphosphate + H+ in the cytosol. CD6P, encoded by k141_148_48.
- D-Fructose 1-phosphate <-> Dihydroxyacetone phosphate + D-Glyceraldehyde in the cytosol. D Fructose 1 phosphate D glyceraldehyde 3 phosphate lyase (EC 4.1.2.13), encoded by k141_117_124 or k141_162_69 or k141_215_22 or k141_38_65 or k141_61_63. Rhea 30851, 30852; KEGG R02568; MetaNetX MNXR99460.
- D-Fructose 6-phosphate + ITP -> D-Fructose 1,6-bisphosphate + H+ + IDP in the cytosol. ID6P, encoded by k141_148_48.
- GTP + H+ + D-Mannose 1-phosphate -> GDP-D-mannose + Diphosphate in the cytosol. Mannose 1 phosphate guanylyltransferase (EC 2.7.7.13), encoded by k141_124_92 or k141_195_25 or k141_38_20. Rhea 15229, 15230; KEGG R00885; MetaNetX MNXR101375.
- H+ [extracellular space] + L-Rhamnose [extracellular space] -> H+ [cytosol] + L-Rhamnose [cytosol]. L-rhamnose transport via proton symport, encoded by k141_52_140. Rhea 29947, 29948; MetaNetX MNXR104041.
- NAD+ + D-Sorbitol -> D-Fructose + H+ + NADH in the cytosol. D sorbitol dehydrogenase  D fructose producing (EC 1.1.1.14, 1.1.1.15), encoded by k141_117_84 or k141_187_186 or k141_187_188 or k141_54_3. Rhea 33031, 33032; KEGG R00875; MetaNetX MNXR104283.
- D-Fructose 6-phosphate + UTP -> D-Fructose 1,6-bisphosphate + H+ + UDP in the cytosol. UTP:D-fructose-6-phosphate 1-phosphotransferase EC:2.7.1.11, encoded by k141_148_48. MetaNetX MNXR105312.